Pathway: Biosynthesis of secondary metabolites - Pandoraea pnomenusa RB38 (part 1 of 2)
KEGG pathway ppno01110
Organism: Pandoraea pnomenusa RB38 (Prokaryotes > Bacteria > Betaproteobacteria > Pandoraea)
Projected from a reference pathway through KEGG orthologs, so not all of it need apply to this organism.
Class: Pathway map

[Valine/isoleucine biosynthesis, pyruvate => valine / 2-oxobutanoate => isoleucine (module M00019, complete in this genome)]
Step 1: Pyruvate <=> (S)-2-Acetolactate. (S)-2-Acetolactate + CO2 <=> 2 Pyruvate (R00226, EC 2.2.1.6). Catalysed by acetolactate synthase I/II/III large subunit: DA70_01720, DA70_03060, DA70_09150, DA70_10550; acetolactate synthase I/III small subunit: DA70_01725.
Step 2: (S)-2-Acetolactate <=> 3-Hydroxy-3-methyl-2-oxobutanoic acid (R05071, EC 1.1.1.86). Catalysed by ketol-acid reductoisomerase: DA70_01730.
Step 3: 3-Hydroxy-3-methyl-2-oxobutanoic acid <=> (R)-2,3-Dihydroxy-3-methylbutanoate. (R)-2,3-Dihydroxy-3-methylbutanoate + NADP+ <=> 3-Hydroxy-3-methyl-2-oxobutanoic acid + NADPH + H+ (R04440, EC 1.1.1.86). Catalysed by ketol-acid reductoisomerase: DA70_01730.
- Alternative to steps 2-3: (S)-2-Acetolactate => (R)-2,3-Dihydroxy-3-methylbutanoate. (R)-2,3-Dihydroxy-3-methylbutanoate + NADP+ <=> (S)-2-Acetolactate + NADPH + H+ (R04439, EC 1.1.1.86). Catalysed by ketol-acid reductoisomerase: DA70_01730.
Step 4: (R)-2,3-Dihydroxy-3-methylbutanoate <=> 3-Methyl-2-oxobutanoic acid. (R)-2,3-Dihydroxy-3-methylbutanoate <=> 3-Methyl-2-oxobutanoic acid + H2O (R04441, EC 4.2.1.9). Catalysed by dihydroxy-acid dehydratase: DA70_01010, DA70_10315, DA70_10320.
Step 5: 3-Methyl-2-oxobutanoic acid <=> L-Valine. L-Valine + 2-Oxoglutarate <=> 3-Methyl-2-oxobutanoic acid + L-Glutamate (R01214, EC 2.6.1.42). Catalysed by branched-chain amino acid aminotransferase: DA70_13235.
Step 6: New starting compound: 2-Oxobutanoate <=> (S)-2-Aceto-2-hydroxybutanoate. Pyruvate + 2-Oxobutanoate <=> (S)-2-Aceto-2-hydroxybutanoate + CO2 (R08648, EC 2.2.1.6). Catalysed by acetolactate synthase I/II/III large subunit: DA70_01720, DA70_03060, DA70_09150, DA70_10550; acetolactate synthase I/III small subunit: DA70_01725.
Step 7: (S)-2-Aceto-2-hydroxybutanoate <=> (R)-3-Hydroxy-3-methyl-2-oxopentanoate (R05069, EC 1.1.1.86). Catalysed by ketol-acid reductoisomerase: DA70_01730.
Step 8: (R)-3-Hydroxy-3-methyl-2-oxopentanoate <=> (R)-2,3-Dihydroxy-3-methylpentanoate. (R)-2,3-Dihydroxy-3-methylpentanoate + NADP+ <=> (R)-3-Hydroxy-3-methyl-2-oxopentanoate + NADPH + H+ (R05068, EC 1.1.1.86). Catalysed by ketol-acid reductoisomerase: DA70_01730.
Step 9: (R)-2,3-Dihydroxy-3-methylpentanoate <=> (S)-3-Methyl-2-oxopentanoic acid. (R)-2,3-Dihydroxy-3-methylpentanoate <=> (S)-3-Methyl-2-oxopentanoic acid + H2O (R05070, EC 4.2.1.9). Catalysed by dihydroxy-acid dehydratase: DA70_01010, DA70_10315, DA70_10320.
Step 10: (S)-3-Methyl-2-oxopentanoic acid <=> L-Isoleucine. L-Isoleucine + 2-Oxoglutarate <=> (S)-3-Methyl-2-oxopentanoic acid + L-Glutamate (R02199, EC 2.6.1.42). Catalysed by branched-chain amino acid aminotransferase: DA70_13235.

[Histidine biosynthesis, PRPP => histidine (module M00026, complete in this genome)]
Step 1: 5-Phospho-alpha-D-ribose 1-diphosphate <=> 1-(5-Phospho-D-ribosyl)-ATP. 1-(5-Phospho-D-ribosyl)-ATP + Diphosphate <=> ATP + 5-Phospho-alpha-D-ribose 1-diphosphate (R01071, EC 2.4.2.17). Catalysed by ATP phosphoribosyltransferase: hisG (DA70_18230); ATP phosphoribosyltransferase regulatory subunit: hisZ (DA70_06330).
Step 2: 1-(5-Phospho-D-ribosyl)-ATP <=> Phosphoribosyl-AMP. 1-(5-Phospho-D-ribosyl)-ATP + H2O <=> Phosphoribosyl-AMP + Diphosphate (R04035, EC 3.6.1.31). Catalysed by phosphoribosyl-ATP pyrophosphohydrolase: DA70_18285.
Step 3: Phosphoribosyl-AMP <=> 5-(5-Phospho-D-ribosylaminoformimino)-1-(5-phosphoribosyl)-imidazole-4-carboxamide. Phosphoribosyl-AMP + H2O <=> 5-(5-Phospho-D-ribosylaminoformimino)-1-(5-phosphoribosyl)-imidazole-4-carboxamide (R04037, EC 3.5.4.19). Catalysed by phosphoribosyl-AMP cyclohydrolase: DA70_18280.
Step 4: 5-(5-Phospho-D-ribosylaminoformimino)-1-(5-phosphoribosyl)-imidazole-4-carboxamide <=> N-(5'-Phospho-D-1'-ribulosylformimino)-5-amino-1-(5''-phospho-D-ribosyl)-4-imidazolecarboxamide (R04640, EC 5.3.1.16). Catalysed by phosphoribosylformimino-5-aminoimidazole carboxamide ribotide isomerase: DA70_18270.
Step 5: N-(5'-Phospho-D-1'-ribulosylformimino)-5-amino-1-(5''-phospho-D-ribosyl)-4-imidazolecarboxamide <=> D-erythro-1-(Imidazol-4-yl)glycerol 3-phosphate. N-(5'-Phospho-D-1'-ribulosylformimino)-5-amino-1-(5''-phospho-D-ribosyl)-4-imidazolecarboxamide + L-Glutamine <=> D-erythro-1-(Imidazol-4-yl)glycerol 3-phosphate + 1-(5'-Phosphoribosyl)-5-amino-4-imidazolecarboxamide + L-Glutamate (R04558, EC 4.3.2.10). Catalysed by imidazole glycerol-phosphate synthase subunit HisF: DA70_17315, DA70_18275; imidazole glycerol-phosphate synthase subunit HisH: DA70_17310, hisH (DA70_18260).
Step 6: D-erythro-1-(Imidazol-4-yl)glycerol 3-phosphate <=> 3-(Imidazol-4-yl)-2-oxopropyl phosphate. D-erythro-1-(Imidazol-4-yl)glycerol 3-phosphate <=> 3-(Imidazol-4-yl)-2-oxopropyl phosphate + H2O (R03457, EC 4.2.1.19). Catalysed by imidazoleglycerol-phosphate dehydratase: DA70_18250.
Step 7: 3-(Imidazol-4-yl)-2-oxopropyl phosphate <=> L-Histidinol phosphate. L-Histidinol phosphate + 2-Oxoglutarate <=> 3-(Imidazol-4-yl)-2-oxopropyl phosphate + L-Glutamate (R03243, EC 2.6.1.9). Catalysed by histidinol-phosphate aminotransferase: DA70_06685, DA70_18245.
Step 8: L-Histidinol phosphate <=> L-Histidinol. L-Histidinol phosphate + H2O <=> L-Histidinol + Orthophosphate (R03013, EC 3.1.3.15). Catalysed by histidinol-phosphatase: DA70_08540; histidinol-phosphatase: DA70_21120.
Step 9: L-Histidinol <=> L-Histidinal. L-Histidinol + NAD+ <=> L-Histidinal + NADH + H+ (R03012, EC 1.1.1.23). Catalysed by histidinol dehydrogenase: DA70_18235.
Step 10: L-Histidinal <=> L-Histidine. L-Histidinal + H2O + NAD+ <=> L-Histidine + NADH + H+ (R01163, EC 1.1.1.23). Catalysed by histidinol dehydrogenase: DA70_18235.

[Ubiquinone biosynthesis, prokaryotes, chorismate (+ polyprenyl-PP) => ubiquinol (module M00117, complete in this genome)]
Step 1: Chorismate <=> 4-Hydroxybenzoate. 4-Hydroxybenzoate + Pyruvate <=> Chorismate (R01302, EC 4.1.3.40). Catalysed by chorismate lyase: DA70_07430.
Step 2: 4-Hydroxybenzoate + all-trans-Polyprenyl diphosphate <=> 4-Hydroxy-3-polyprenylbenzoate. all-trans-Polyprenyl diphosphate + 4-Hydroxybenzoate <=> 4-Hydroxy-3-polyprenylbenzoate + Diphosphate (R05000, EC 2.5.1.39). Catalysed by 4-hydroxybenzoate polyprenyltransferase: DA70_20930.
Step 3: 4-Hydroxy-3-polyprenylbenzoate <=> 2-Polyprenylphenol. 2-Polyprenylphenol + CO2 <=> 4-Hydroxy-3-polyprenylbenzoate (R04985, EC 4.1.1.98). Catalysed by 4-hydroxy-3-polyprenylbenzoate decarboxylase: DA70_10805; flavin prenyltransferase: DA70_18645.
Step 4: 2-Polyprenylphenol <=> 2-Polyprenyl-6-hydroxyphenol. 2-Polyprenylphenol + NADPH + H+ + Oxygen <=> 2-Polyprenyl-6-hydroxyphenol + NADP+ + H2O (R08768, EC 1.14.13.240). Catalysed by 2-polyprenylphenol 6-hydroxylase: DA70_18725.
Step 5: 2-Polyprenyl-6-hydroxyphenol <=> 2-Polyprenyl-6-methoxyphenol. 2-Polyprenyl-6-hydroxyphenol + S-Adenosyl-L-methionine <=> 2-Polyprenyl-6-methoxyphenol + S-Adenosyl-L-homocysteine (R08769, EC 2.1.1.222). Catalysed by 2-polyprenyl-6-hydroxyphenyl methylase / 3-demethylubiquinone-9 3-methyltransferase: DA70_07750.
Step 6: 2-Polyprenyl-6-methoxyphenol <=> 2-Methoxy-6-all-trans-polyprenyl-1,4-benzoquinol. 2-Polyprenyl-6-methoxyphenol + Oxygen <=> 2-Methoxy-6-all-trans-polyprenyl-1,4-benzoquinol + H2O (R12658, EC 1.14.13.-). Catalysed by 2-octaprenyl-6-methoxyphenol hydroxylase: DA70_19470.
Step 7: 2-Methoxy-6-all-trans-polyprenyl-1,4-benzoquinol <=> 5-Methoxy-2-methyl-3-(all-trans-polyprenyl)benzene-1,4-diol. S-Adenosyl-L-methionine + 2-Methoxy-6-all-trans-polyprenyl-1,4-benzoquinol <=> S-Adenosyl-L-homocysteine + 5-Methoxy-2-methyl-3-(all-trans-polyprenyl)benzene-1,4-diol (R09737, EC 2.1.1.201). Catalysed by demethylmenaquinone methyltransferase / 2-methoxy-6-polyprenyl-1,4-benzoquinol methylase: DA70_12415.
Step 8: 5-Methoxy-2-methyl-3-(all-trans-polyprenyl)benzene-1,4-diol <=> 3-Demethylubiquinol. 5-Methoxy-2-methyl-3-(all-trans-polyprenyl)benzene-1,4-diol + Reduced acceptor + Oxygen <=> 3-Demethylubiquinol + Acceptor + H2O (R12067, EC 1.14.99.60). Catalysed by 3-demethoxyubiquinol 3-hydroxylase: DA70_18945.
Step 9: 3-Demethylubiquinol <=> Ubiquinol. S-Adenosyl-L-methionine + 3-Demethylubiquinol <=> S-Adenosyl-L-homocysteine + Ubiquinol (R12657, EC 2.1.1.64). Catalysed by 2-polyprenyl-6-hydroxyphenyl methylase / 3-demethylubiquinone-9 3-methyltransferase: DA70_07750.

[Tryptophan biosynthesis, chorismate => tryptophan (module M00023, complete in this genome)]
Step 1: Chorismate <=> Anthranilate. Chorismate + Ammonia <=> Anthranilate + Pyruvate + H2O (R00985, EC 4.1.3.27). Catalysed by anthranilate synthase component I: DA70_18815; anthranilate synthase component II: DA70_18775. Alternatively: Chorismate + L-Glutamine <=> Anthranilate + Pyruvate + L-Glutamate (R00986, EC 4.1.3.27). Catalysed by anthranilate synthase component I: DA70_18815; anthranilate synthase component II: DA70_18775.
Step 2: Anthranilate <=> N-(5-Phospho-D-ribosyl)anthranilate. N-(5-Phospho-D-ribosyl)anthranilate + Diphosphate <=> Anthranilate + 5-Phospho-alpha-D-ribose 1-diphosphate (R01073, EC 2.4.2.18). Catalysed by anthranilate phosphoribosyltransferase: trpD (DA70_18770).
Step 3: N-(5-Phospho-D-ribosyl)anthranilate <=> 1-(2-Carboxyphenylamino)-1-deoxy-D-ribulose 5-phosphate (R03509, EC 5.3.1.24). Catalysed by phosphoribosylanthranilate isomerase: DA70_06735.
Step 4: 1-(2-Carboxyphenylamino)-1-deoxy-D-ribulose 5-phosphate <=> Indoleglycerol phosphate. 1-(2-Carboxyphenylamino)-1-deoxy-D-ribulose 5-phosphate <=> Indoleglycerol phosphate + CO2 + H2O (R03508, EC 4.1.1.48). Catalysed by indole-3-glycerol phosphate synthase: trpC (DA70_18765).
Step 5: Indoleglycerol phosphate <=> L-Tryptophan. L-Serine + Indoleglycerol phosphate <=> L-Tryptophan + D-Glyceraldehyde 3-phosphate + H2O (R02722, EC 4.2.1.20). Catalysed by tryptophan synthase alpha chain: DA70_06720; tryptophan synthase beta chain: DA70_06730.

[Glyoxylate cycle (module M00012, complete in this genome)]
Step 1: Acetyl-CoA + Oxaloacetate <=> Citrate. Citrate + CoA <=> Acetyl-CoA + H2O + Oxaloacetate (R00351, EC 2.3.3.1, 2.3.3.5). Catalysed by citrate synthase: DA70_04495, gltA (DA70_06775), DA70_09265; 2-methylcitrate synthase: DA70_01065.
Step 2: Citrate <=> cis-Aconitate. Citrate <=> cis-Aconitate + H2O (R01325, EC 4.2.1.3). Catalysed by aconitate hydratase 2 / 2-methylisocitrate dehydratase: DA70_01410; aconitate hydratase A / 2-methylisocitrate dehydratase: acnA (DA70_06820).
Step 3: cis-Aconitate <=> Isocitrate. Isocitrate <=> cis-Aconitate + H2O (R01900, EC 4.2.1.3). Catalysed by aconitate hydratase 2 / 2-methylisocitrate dehydratase: DA70_01410; aconitate hydratase A / 2-methylisocitrate dehydratase: acnA.
Step 4: Isocitrate <=> Glyoxylate. Isocitrate <=> Succinate + Glyoxylate (R00479, EC 4.1.3.1). Catalysed by isocitrate/methylisocitrate lyase: DA70_05445.
Step 5: Acetyl-CoA + Glyoxylate <=> (S)-Malate. (S)-Malate + CoA <=> Acetyl-CoA + H2O + Glyoxylate (R00472, EC 2.3.3.9). Catalysed by malate synthase: DA70_05425, DA70_15935.
Step 6: (S)-Malate <=> Oxaloacetate. (S)-Malate + NAD+ <=> Oxaloacetate + NADH + H+ (R00342, EC 1.1.1.37). Catalysed by malate dehydrogenase: DA70_06810.

[Threonine biosynthesis, aspartate => homoserine => threonine (module M00018, complete in this genome)]
Step 1: L-Aspartate <=> 4-Phospho-L-aspartate. ATP + L-Aspartate <=> ADP + 4-Phospho-L-aspartate (R00480, EC 2.7.2.4). Catalysed by aspartate kinase: DA70_06600.
Step 2: 4-Phospho-L-aspartate <=> L-Aspartate 4-semialdehyde. L-Aspartate 4-semialdehyde + Orthophosphate + NADP+ <=> 4-Phospho-L-aspartate + NADPH + H+ (R02291, EC 1.2.1.11). Catalysed by aspartate-semialdehyde dehydrogenase: DA70_06750.
Step 3: L-Aspartate 4-semialdehyde <=> L-Homoserine. L-Homoserine + NAD+ <=> L-Aspartate 4-semialdehyde + NADH + H+ (R01773, EC 1.1.1.3). Catalysed by homoserine dehydrogenase: DA70_05515. Alternatively: L-Homoserine + NADP+ <=> L-Aspartate 4-semialdehyde + NADPH + H+ (R01775, EC 1.1.1.3). Catalysed by homoserine dehydrogenase: DA70_05515.
Step 4: L-Homoserine <=> O-Phospho-L-homoserine. ATP + L-Homoserine <=> ADP + O-Phospho-L-homoserine (R01771, EC 2.7.1.39). Catalysed by homoserine kinase type II: DA70_00645.
Step 5: O-Phospho-L-homoserine <=> L-Threonine. O-Phospho-L-homoserine + H2O <=> L-Threonine + Orthophosphate (R01466, EC 4.2.3.1). Catalysed by threonine synthase: DA70_05510, DA70_13835.

[Pantothenate biosynthesis, valine/L-aspartate => pantothenate (module M00119, complete in this genome)]
Step 1: L-Valine <=> 3-Methyl-2-oxobutanoic acid. Reaction R01214 (DA70_13235), as in step 5 of module M00019.
Step 2: 3-Methyl-2-oxobutanoic acid <=> 2-Dehydropantoate. 5,10-Methylenetetrahydrofolate + 3-Methyl-2-oxobutanoic acid + H2O <=> Tetrahydrofolate + 2-Dehydropantoate (R01226, EC 2.1.2.11). Catalysed by 3-methyl-2-oxobutanoate hydroxymethyltransferase: panB (DA70_21100).
Step 3: 2-Dehydropantoate <=> (R)-Pantoate. (R)-Pantoate + NADP+ <=> 2-Dehydropantoate + NADPH + H+ (R02472, EC 1.1.1.169). Catalysed by 2-dehydropantoate 2-reductase: DA70_08460, DA70_13325, DA70_17775, DA70_20655.
Step 4: New starting compound: L-Aspartate <=> beta-Alanine. L-Aspartate <=> beta-Alanine + CO2 (R00489, EC 4.1.1.11). Catalysed by aspartate 1-decarboxylase: DA70_10030.
Step 5: (R)-Pantoate + beta-Alanine <=> Pantothenate. ATP + (R)-Pantoate + beta-Alanine <=> AMP + Diphosphate + Pantothenate (R02473, EC 6.3.2.1). Catalysed by pantoate--beta-alanine ligase: DA70_10025.

[Leucine biosynthesis, 2-oxoisovalerate => 2-oxoisocaproate (module M00432, complete in this genome)]
Step 1: 3-Methyl-2-oxobutanoic acid + Acetyl-CoA <=> alpha-Isopropylmalate. alpha-Isopropylmalate + CoA <=> Acetyl-CoA + 3-Methyl-2-oxobutanoic acid + H2O (R01213, EC 2.3.3.13). Catalysed by 2-isopropylmalate synthase: DA70_01750, DA70_12920.
Step 2: alpha-Isopropylmalate <=> (2R,3S)-3-Isopropylmalate. alpha-Isopropylmalate <=> 2-Isopropylmaleate + H2O (R03968, EC 4.2.1.33). Catalysed by 3-isopropylmalate/(R)-2-methylmalate dehydratase large subunit: DA70_00545, DA70_06770, DA70_24090; 3-isopropylmalate/(R)-2-methylmalate dehydratase small subunit: DA70_00550, DA70_06760. Then: (2R,3S)-3-Isopropylmalate <=> 2-Isopropylmaleate + H2O (R04001, EC 4.2.1.33). Catalysed by 3-isopropylmalate/(R)-2-methylmalate dehydratase large subunit: DA70_00545, DA70_06770, DA70_24090; 3-isopropylmalate/(R)-2-methylmalate dehydratase small subunit: DA70_00550, DA70_06760.
Step 3: (2R,3S)-3-Isopropylmalate => 4-Methyl-2-oxopentanoate. (2R,3S)-3-Isopropylmalate + NAD+ <=> (2S)-2-Isopropyl-3-oxosuccinate + NADH + H+ (R04426, EC 1.1.1.85). Catalysed by 3-isopropylmalate dehydrogenase: DA70_06755. Then: 4-Methyl-2-oxopentanoate + CO2 <=> (2S)-2-Isopropyl-3-oxosuccinate (R01652). Non-enzymatic.

[dTDP-L-Rha biosynthesis, Glc-1P => dTDP-L-Rha (module M00793, complete in this genome)]
Step 1: D-Glucose 1-phosphate <=> dTDP-glucose. dTTP + D-Glucose 1-phosphate <=> Diphosphate + dTDP-glucose (R02328, EC 2.7.7.24). Catalysed by glucose-1-phosphate thymidylyltransferase: DA70_21815.
Step 2: dTDP-glucose <=> dTDP-4-oxo-6-deoxy-D-glucose. dTDP-glucose <=> dTDP-4-oxo-6-deoxy-D-glucose + H2O (R06513, EC 4.2.1.46). Catalysed by dTDP-glucose 4,6-dehydratase: DA70_21810.
Step 3: dTDP-4-oxo-6-deoxy-D-glucose <=> dTDP-4-dehydro-beta-L-rhamnose (R06514, EC 5.1.3.13). Catalysed by dTDP-4-dehydrorhamnose 3,5-epimerase: DA70_21820.
Step 4: dTDP-4-dehydro-beta-L-rhamnose <=> dTDP-L-rhamnose. dTDP-L-rhamnose + NADP+ <=> dTDP-4-dehydro-beta-L-rhamnose + NADPH + H+ (R02777, EC 1.1.1.133). Catalysed by dTDP-4-dehydrorhamnose reductase: DA70_05965.

[Phenylalanine biosynthesis, chorismate => phenylpyruvate => phenylalanine (module M00024, complete in this genome)]
Step 1: Chorismate <=> Prephenate (R01715, EC 5.4.99.5). Catalysed by chorismate mutase: DA70_09950; chorismate mutase / prephenate dehydratase: DA70_10230.
Step 2: Prephenate <=> Phenylpyruvate. Prephenate <=> Phenylpyruvate + H2O + CO2 (R01373, EC 4.2.1.51, 4.2.1.91). Catalysed by cyclohexadienyl dehydratase: DA70_17070; chorismate mutase / prephenate dehydratase: DA70_10230.
Step 3: Phenylpyruvate <=> L-Phenylalanine. L-Phenylalanine + 2-Oxoglutarate <=> Phenylpyruvate + L-Glutamate (R00694, EC 2.6.1.57, 2.6.1.9). Catalysed by histidinol-phosphate aminotransferase: DA70_06685, DA70_18245; aromatic-amino-acid transaminase: DA70_07350, DA70_12940, DA70_17785.

[Heme biosynthesis, plants and bacteria, glutamate => heme (module M00121, partly present)]
Step 1: L-Glutamate <=> L-Glutamyl-tRNA(Glu). tRNA(Glu) + L-Glutamate + ATP <=> L-Glutamyl-tRNA(Glu) + Diphosphate + AMP (R05578, EC 6.1.1.17). Catalysed by glutamyl-tRNA synthetase: DA70_06660.
Step 2: L-Glutamyl-tRNA(Glu) <=> (S)-4-Amino-5-oxopentanoate. L-Glutamyl-tRNA(Glu) + NADPH + H+ <=> (S)-4-Amino-5-oxopentanoate + tRNA(Glu) + NADP+ (R04109, EC 1.2.1.70). Catalysed by glutamyl-tRNA reductase: DA70_18665.
Step 3: (S)-4-Amino-5-oxopentanoate <=> 5-Aminolevulinate. 5-Aminolevulinate <=> (S)-4-Amino-5-oxopentanoate (R02272, EC 5.4.3.8). Catalysed by glutamate-1-semialdehyde 2,1-aminomutase: DA70_10700.
Step 4: 5-Aminolevulinate <=> Porphobilinogen. 2 5-Aminolevulinate <=> Porphobilinogen + 2 H2O (R00036, EC 4.2.1.24). Catalysed by porphobilinogen synthase: DA70_18010.
Step 5: Porphobilinogen <=> Hydroxymethylbilane. 4 Porphobilinogen + H2O <=> Hydroxymethylbilane + 4 Ammonia (R00084, EC 2.5.1.61). Catalysed by hydroxymethylbilane synthase: DA70_09940.
Step 6: Hydroxymethylbilane <=> Uroporphyrinogen III. Hydroxymethylbilane <=> Uroporphyrinogen III + H2O (R03165, EC 4.2.1.75). Catalysed by uroporphyrinogen-III synthase: DA70_24615.
Step 7: Uroporphyrinogen III <=> Coproporphyrinogen III. Uroporphyrinogen III <=> Coproporphyrinogen III + 4 CO2 (R03197, EC 4.1.1.37). Catalysed by uroporphyrinogen decarboxylase: DA70_17065.
Step 8: Coproporphyrinogen III <=> Protoporphyrinogen IX. Coproporphyrinogen III + Oxygen <=> Protoporphyrinogen IX + 2 CO2 + 2 H2O (R03220, EC 1.3.3.3). Catalysed by coproporphyrinogen III oxidase: DA70_21880. Alternatively: Coproporphyrinogen III + 2 S-Adenosyl-L-methionine <=> Protoporphyrinogen IX + 2 CO2 + 2 L-Methionine + 2 5'-Deoxyadenosine (R06895, EC 1.3.98.3). Catalysed by oxygen-independent coproporphyrinogen III oxidase: DA70_15640.
Step 9: Protoporphyrinogen IX => Protoporphyrin. Protoporphyrinogen IX + 3 Acceptor <=> Protoporphyrin + 3 Reduced acceptor (R12605, EC 1.3.99.-). Catalysed by protoporphyrinogen IX oxidase: DA70_12200, DA70_17815.
Step 10: Protoporphyrin <=> Heme. Reaction R00310. No gene is listed for this step.

[Photorespiration (module M00532, partly present)]
Step 1: D-Ribulose 1,5-bisphosphate <=> 2-Phosphoglycolate + 3-Phospho-D-glycerate. Reaction R03140. No gene is listed for this step.
Step 2: 2-Phosphoglycolate <=> Glycolate. 2-Phosphoglycolate + H2O <=> Glycolate + Orthophosphate (R01334, EC 3.1.3.18). Catalysed by phosphoglycolate phosphatase: DA70_18820, DA70_20465.
Step 3: Glycolate + Oxygen <=> Glyoxylate + Hydrogen peroxide (R00475, EC 1.1.3.15). Catalysed by glycolate dehydrogenase FAD-linked subunit: DA70_20365, DA70_20970; glycolate dehydrogenase FAD-binding subunit: glcE (DA70_20360), glcE (DA70_20960); glycolate dehydrogenase iron-sulfur subunit: glcF (DA70_20355).
Step 4: Hydrogen peroxide <=> Oxygen. 2 Hydrogen peroxide <=> Oxygen + 2 H2O (R00009, EC 1.11.1.6). Catalysed by catalase: DA70_11940, DA70_14700, DA70_19110.
Step 5: From the product of step 3: Glyoxylate + L-Glutamate <=> 2-Oxoglutarate + Glycine. Glycine + 2-Oxoglutarate <=> Glyoxylate + L-Glutamate (R00372, EC 2.6.1.44, 2.6.1.-). Catalysed by alanine-glyoxylate transaminase / serine-glyoxylate transaminase / serine-pyruvate transaminase: DA70_23550; 2-aminoadipate transaminase: DA70_07460, DA70_13260.
- Alternative to step 5: Glyoxylate => Glycine. L-Alanine + Glyoxylate <=> Pyruvate + Glycine (R00369, EC 2.6.1.44, 2.6.1.-). Catalysed by alanine-glyoxylate transaminase / serine-glyoxylate transaminase / serine-pyruvate transaminase: DA70_23550; 2-aminoadipate transaminase: DA70_07460, DA70_13260.
Step 6: Glycine <=> L-Serine. 5,10-Methylenetetrahydrofolate + Glycine + H2O <=> Tetrahydrofolate + L-Serine (R00945, EC 2.1.2.1). Catalysed by glycine hydroxymethyltransferase: glyA (DA70_23890).
Step 7: L-Serine + Glyoxylate <=> Hydroxypyruvate + Glycine (R00588, EC 2.6.1.45). Catalysed by alanine-glyoxylate transaminase / serine-glyoxylate transaminase / serine-pyruvate transaminase: DA70_23550.
Step 8: Hydroxypyruvate <=> D-Glycerate. D-Glycerate + NAD+ <=> Hydroxypyruvate + NADH + H+ (R01388, EC 1.1.1.81). Catalysed by glyoxylate/hydroxypyruvate/2-ketogluconate reductase: DA70_12190, DA70_20415; glyoxylate/hydroxypyruvate reductase: DA70_00830, DA70_14400. Alternatively: D-Glycerate + NADP+ <=> Hydroxypyruvate + NADPH + H+ (R01392, EC 1.1.1.79, 1.1.1.81). Catalysed by glyoxylate/hydroxypyruvate/2-ketogluconate reductase: DA70_12190, DA70_20415; glyoxylate/hydroxypyruvate reductase: DA70_00830, DA70_14400.
Step 9: D-Glycerate <=> 3-Phospho-D-glycerate. Reaction R01514. No gene is listed for this step.
Step 10: From the product of step 7: Glycine <=> Ammonia. Glycine + Tetrahydrofolate + NAD+ <=> 5,10-Methylenetetrahydrofolate + Ammonia + CO2 + NADH + H+ (R01221, EC 1.4.1.27). Catalysed by glycine cleavage system P protein (glycine dehydrogenase): DA70_17015; dihydrolipoyl dehydrogenase: DA70_02270, DA70_06275; glycine cleavage system T protein (aminomethyltransferase): DA70_17005; glycine cleavage system H protein: DA70_17010.

[Riboflavin biosynthesis, plants and bacteria, GTP => riboflavin/FMN/FAD (module M00125, partly present)]
Step 1: GTP <=> 2,5-Diamino-6-(5-phospho-D-ribosylamino)pyrimidin-4(3H)-one. GTP + 4 H2O <=> Formate + 2,5-Diamino-6-(5-phospho-D-ribosylamino)pyrimidin-4(3H)-one + 2 Orthophosphate (R00425, EC 3.5.4.25). Catalysed by GTP cyclohydrolase II: DA70_08170; 3,4-dihydroxy 2-butanone 4-phosphate synthase / GTP cyclohydrolase II: DA70_10780.
Step 2: 2,5-Diamino-6-(5-phospho-D-ribosylamino)pyrimidin-4(3H)-one <=> 5-Amino-6-(5'-phosphoribosylamino)uracil. 2,5-Diamino-6-(5-phospho-D-ribosylamino)pyrimidin-4(3H)-one + H2O <=> 5-Amino-6-(5'-phosphoribosylamino)uracil + Ammonia (R03459, EC 3.5.4.26). Catalysed by diaminohydroxyphosphoribosylaminopyrimidine deaminase / 5-amino-6-(5-phosphoribosylamino)uracil reductase: DA70_10720.
Step 3: 5-Amino-6-(5'-phosphoribosylamino)uracil <=> 5-Amino-6-(5'-phospho-D-ribitylamino)uracil. 5-Amino-6-(5'-phospho-D-ribitylamino)uracil + NADP+ <=> 5-Amino-6-(5'-phosphoribosylamino)uracil + NADPH + H+ (R03458, EC 1.1.1.193). Catalysed by diaminohydroxyphosphoribosylaminopyrimidine deaminase / 5-amino-6-(5-phosphoribosylamino)uracil reductase: DA70_10720.
Step 4: 5-Amino-6-(5'-phospho-D-ribitylamino)uracil <=> 5-Amino-6-(1-D-ribitylamino)uracil. Reaction R07280. No gene is listed for this step.
Step 5: New starting compound: D-Ribulose 5-phosphate <=> L-3,4-Dihydroxybutan-2-one 4-phosphate. D-Ribulose 5-phosphate <=> L-3,4-Dihydroxybutan-2-one 4-phosphate + Formate (R07281, EC 4.1.99.12). Catalysed by 3,4-dihydroxy 2-butanone 4-phosphate synthase: DA70_24205; 3,4-dihydroxy 2-butanone 4-phosphate synthase / GTP cyclohydrolase II: DA70_10780.
Step 6: 5-Amino-6-(1-D-ribitylamino)uracil + L-3,4-Dihydroxybutan-2-one 4-phosphate <=> 6,7-Dimethyl-8-(D-ribityl)lumazine. 5-Amino-6-(1-D-ribitylamino)uracil + L-3,4-Dihydroxybutan-2-one 4-phosphate <=> 6,7-Dimethyl-8-(D-ribityl)lumazine + 2 H2O + Orthophosphate (R04457, EC 2.5.1.78). Catalysed by 6,7-dimethyl-8-ribityllumazine synthase: DA70_10785.
Step 7: 6,7-Dimethyl-8-(D-ribityl)lumazine <=> Riboflavin. 2 6,7-Dimethyl-8-(D-ribityl)lumazine <=> Riboflavin + 5-Amino-6-(1-D-ribitylamino)uracil (R00066, EC 2.5.1.9). Catalysed by riboflavin synthase: DA70_05945.
Step 8: Riboflavin <=> FMN. ATP + Riboflavin <=> ADP + FMN (R00549, EC 2.7.1.26). Catalysed by riboflavin kinase / FMN adenylyltransferase: DA70_21430.
Step 9: FMN <=> FAD. ATP + FMN <=> Diphosphate + FAD (R00161, EC 2.7.7.2). Catalysed by riboflavin kinase / FMN adenylyltransferase: DA70_21430.

[C5 isoprenoid biosynthesis, non-mevalonate pathway (module M00096, partly present)]
Step 1: D-Glyceraldehyde 3-phosphate + Pyruvate <=> 1-Deoxy-D-xylulose 5-phosphate. Pyruvate + D-Glyceraldehyde 3-phosphate <=> 1-Deoxy-D-xylulose 5-phosphate + CO2 (R05636, EC 2.2.1.7). Catalysed by 1-deoxy-D-xylulose-5-phosphate synthase: DA70_00710, DA70_09050.
Step 2: 1-Deoxy-D-xylulose 5-phosphate <=> 2-C-Methyl-D-erythritol 4-phosphate. 2-C-Methyl-D-erythritol 4-phosphate + NADP+ <=> 1-Deoxy-D-xylulose 5-phosphate + NADPH + H+ (R05688, EC 1.1.1.267). Catalysed by 1-deoxy-D-xylulose-5-phosphate reductoisomerase: DA70_05260.
Step 3: 2-C-Methyl-D-erythritol 4-phosphate <=> 4-(Cytidine 5'-diphospho)-2-C-methyl-D-erythritol. 2-C-Methyl-D-erythritol 4-phosphate + CTP <=> 4-(Cytidine 5'-diphospho)-2-C-methyl-D-erythritol + Diphosphate (R05633, EC 2.7.7.60). Catalysed by 2-C-methyl-D-erythritol 4-phosphate cytidylyltransferase: DA70_02545.
Step 4: 4-(Cytidine 5'-diphospho)-2-C-methyl-D-erythritol <=> 2-Phospho-4-(cytidine 5'-diphospho)-2-C-methyl-D-erythritol. 4-(Cytidine 5'-diphospho)-2-C-methyl-D-erythritol + ATP <=> 2-Phospho-4-(cytidine 5'-diphospho)-2-C-methyl-D-erythritol + ADP (R05634, EC 2.7.1.148). Catalysed by 4-diphosphocytidyl-2-C-methyl-D-erythritol kinase: ipk (DA70_13635).
Step 5: 2-Phospho-4-(cytidine 5'-diphospho)-2-C-methyl-D-erythritol <=> 2-C-Methyl-D-erythritol 2,4-cyclodiphosphate. 2-Phospho-4-(cytidine 5'-diphospho)-2-C-methyl-D-erythritol <=> 2-C-Methyl-D-erythritol 2,4-cyclodiphosphate + CMP (R05637, EC 4.6.1.12). Catalysed by 2-C-methyl-D-erythritol 2,4-cyclodiphosphate synthase: DA70_02550.
Step 6: 2-C-Methyl-D-erythritol 2,4-cyclodiphosphate <=> 1-Hydroxy-2-methyl-2-butenyl 4-diphosphate. 2-C-Methyl-D-erythritol 2,4-cyclodiphosphate + 2 Reduced ferredoxin <=> 1-Hydroxy-2-methyl-2-butenyl 4-diphosphate + H2O + 2 Oxidized ferredoxin (R08689, EC 1.17.7.1). Catalysed by (E)-4-hydroxy-3-methylbut-2-enyl-diphosphate synthase: ispG (DA70_06380). Alternatively: 1-Hydroxy-2-methyl-2-butenyl 4-diphosphate + H2O + Oxidized flavodoxin <=> 2-C-Methyl-D-erythritol 2,4-cyclodiphosphate + Reduced flavodoxin (R10859, EC 1.17.7.3). Catalysed by (E)-4-hydroxy-3-methylbut-2-enyl-diphosphate synthase: ispG.
Step 7: 1-Hydroxy-2-methyl-2-butenyl 4-diphosphate <=> Isopentenyl diphosphate. 1-Hydroxy-2-methyl-2-butenyl 4-diphosphate + 2 Reduced ferredoxin + 2 H+ <=> Isopentenyl diphosphate + 2 Oxidized ferredoxin + H2O (R05884, EC 1.17.7.4). Catalysed by 4-hydroxy-3-methylbut-2-en-1-yl diphosphate reductase: DA70_09065, ispH (DA70_21490).
Step 8: Isopentenyl diphosphate <=> Dimethylallyl diphosphate. Reaction R01123. No gene is listed for this step.

[Lysine biosynthesis, DAP aminotransferase pathway, aspartate => lysine (module M00527, partly present)]
Step 1: L-Aspartate <=> 4-Phospho-L-aspartate. Reaction R00480 (DA70_06600), as in step 1 of module M00018.
Step 2: 4-Phospho-L-aspartate <=> L-Aspartate 4-semialdehyde. Reaction R02291 (DA70_06750), as in step 2 of module M00018.
Step 3: L-Aspartate 4-semialdehyde <=> (2S,4S)-4-Hydroxy-2,3,4,5-tetrahydrodipicolinate. L-Aspartate 4-semialdehyde + Pyruvate <=> (2S,4S)-4-Hydroxy-2,3,4,5-tetrahydrodipicolinate + H2O (R10147, EC 4.3.3.7). Catalysed by 4-hydroxy-tetrahydrodipicolinate synthase: DA70_03380, DA70_03590, DA70_07095, DA70_09880, DA70_10675.
Step 4: (2S,4S)-4-Hydroxy-2,3,4,5-tetrahydrodipicolinate <=> 2,3,4,5-Tetrahydrodipicolinate. 2,3,4,5-Tetrahydrodipicolinate + NAD+ + H2O <=> (2S,4S)-4-Hydroxy-2,3,4,5-tetrahydrodipicolinate + NADH + H+ (R04198, EC 1.17.1.8). Catalysed by 4-hydroxy-tetrahydrodipicolinate reductase: DA70_19400. Alternatively: 2,3,4,5-Tetrahydrodipicolinate + NADP+ + H2O <=> (2S,4S)-4-Hydroxy-2,3,4,5-tetrahydrodipicolinate + NADPH + H+ (R04199, EC 1.17.1.8). Catalysed by 4-hydroxy-tetrahydrodipicolinate reductase: DA70_19400.
Step 5: 2,3,4,5-Tetrahydrodipicolinate <=> LL-2,6-Diaminoheptanedioate. Reaction R07613. No gene is listed for this step.
Step 6: LL-2,6-Diaminoheptanedioate <=> meso-2,6-Diaminoheptanedioate (R02735, EC 5.1.1.7). Catalysed by diaminopimelate epimerase: DA70_15265.
Step 7: meso-2,6-Diaminoheptanedioate <=> L-Lysine. meso-2,6-Diaminoheptanedioate <=> L-Lysine + CO2 (R00451, EC 4.1.1.20). Catalysed by diaminopimelate decarboxylase: DA70_18045.

[Shikimate pathway, phosphoenolpyruvate + erythrose-4P => chorismate (module M00022, partly present)]
Step 1: Phosphoenolpyruvate + D-Erythrose 4-phosphate <=> 2-Dehydro-3-deoxy-D-arabino-heptonate 7-phosphate. Phosphoenolpyruvate + D-Erythrose 4-phosphate + H2O <=> 2-Dehydro-3-deoxy-D-arabino-heptonate 7-phosphate + Orthophosphate (R01826, EC 2.5.1.54). Catalysed by 3-deoxy-7-phosphoheptulonate synthase: DA70_20985.
Step 2: 2-Dehydro-3-deoxy-D-arabino-heptonate 7-phosphate <=> 3-Dehydroquinate. 2-Dehydro-3-deoxy-D-arabino-heptonate 7-phosphate <=> 3-Dehydroquinate + Orthophosphate (R03083, EC 4.2.3.4). Catalysed by 3-dehydroquinate synthase: DA70_18080.
Step 3: 3-Dehydroquinate <=> 3-Dehydroshikimate. 3-Dehydroquinate <=> 3-Dehydroshikimate + H2O (R03084, EC 4.2.1.10). Catalysed by 3-dehydroquinate dehydratase II: DA70_19255.
Step 4: 3-Dehydroshikimate <=> Shikimate. Shikimate + NADP+ <=> 3-Dehydroshikimate + NADPH + H+ (R02413, EC 1.1.1.25). Catalysed by shikimate dehydrogenase: aroE (DA70_19295).
Step 5: Shikimate <=> Shikimate 3-phosphate. Reaction R02412. No gene is listed for this step.
Step 6: Shikimate 3-phosphate <=> 5-O-(1-Carboxyvinyl)-3-phosphoshikimate. Phosphoenolpyruvate + Shikimate 3-phosphate <=> Orthophosphate + 5-O-(1-Carboxyvinyl)-3-phosphoshikimate (R03460, EC 2.5.1.19). Catalysed by 3-phosphoshikimate 1-carboxyvinyltransferase: DA70_10220.
Step 7: 5-O-(1-Carboxyvinyl)-3-phosphoshikimate <=> Chorismate. 5-O-(1-Carboxyvinyl)-3-phosphoshikimate <=> Chorismate + Orthophosphate (R01714, EC 4.2.3.5). Catalysed by chorismate synthase: DA70_01870.

[Ornithine-ammonia cycle (module M00978, partly present)]
Step 1: Ammonia <=> L-Glutamine. ATP + L-Glutamate + Ammonia <=> ADP + Orthophosphate + L-Glutamine (R00253, EC 6.3.1.2). Catalysed by glutamine synthetase: glnA (DA70_05980).
Step 2: L-Glutamine <=> Carbamoyl phosphate. 2 ATP + L-Glutamine + HCO3- + H2O <=> 2 ADP + Orthophosphate + L-Glutamate + Carbamoyl phosphate (R00575, EC 6.3.5.5). Catalysed by carbamoyl-phosphate synthase large subunit: carB (DA70_00115); carbamoyl-phosphate synthase small subunit: DA70_00105.
Step 3: Carbamoyl phosphate <=> L-Citrulline. Carbamoyl phosphate + L-Ornithine <=> Orthophosphate + L-Citrulline (R01398, EC 2.1.3.3). Catalysed by ornithine carbamoyltransferase: DA70_21240.
Step 4: L-Citrulline <=> N-(L-Arginino)succinate. ATP + L-Citrulline + L-Aspartate <=> AMP + Diphosphate + N-(L-Arginino)succinate (R01954, EC 6.3.4.5). Catalysed by argininosuccinate synthase: DA70_14635.
Step 5: N-(L-Arginino)succinate <=> L-Arginine. N-(L-Arginino)succinate <=> Fumarate + L-Arginine (R01086, EC 4.3.2.1). Catalysed by argininosuccinate lyase: DA70_09955, DA70_12625.
Step 6: L-Arginine <=> CO2 + Ammonia. Reaction R13308. No gene is listed for this step.

[C10-C20 isoprenoid biosynthesis, bacteria (module M00364, partly present)]
Step 1: Dimethylallyl diphosphate + Isopentenyl diphosphate <=> Geranyl diphosphate. Dimethylallyl diphosphate + Isopentenyl diphosphate <=> Diphosphate + Geranyl diphosphate (R01658, EC 2.5.1.1). Catalysed by farnesyl diphosphate synthase: DA70_00705.
Step 2: Geranyl diphosphate + Isopentenyl diphosphate <=> trans,trans-Farnesyl diphosphate. Geranyl diphosphate + Isopentenyl diphosphate <=> Diphosphate + trans,trans-Farnesyl diphosphate (R02003, EC 2.5.1.10). Catalysed by farnesyl diphosphate synthase: DA70_00705.
Step 3: trans,trans-Farnesyl diphosphate + Isopentenyl diphosphate <=> Geranylgeranyl diphosphate. Reaction R02061. No gene is listed for this step.

[Further reactions]
- 3-Oxo-OPC8-CoA <=> OPC6-CoA. OPC6-CoA + Acetyl-CoA <=> CoA + 3-Oxo-OPC8-CoA (R07891, EC 2.3.1.16). Catalysed by acetyl-CoA acyltransferase: DA70_12345.
- 3-Oxo-OPC6-CoA <=> OPC4-CoA. OPC4-CoA + Acetyl-CoA <=> CoA + 3-Oxo-OPC6-CoA (R07895, EC 2.3.1.16). Catalysed by acetyl-CoA acyltransferase: DA70_12345.
- 3-Oxo-OPC4-CoA <=> (+)-7-Isojasmonic acid CoA. (+)-7-Isojasmonic acid CoA + Acetyl-CoA <=> CoA + 3-Oxo-OPC4-CoA (R07899, EC 2.3.1.16). Catalysed by acetyl-CoA acyltransferase: DA70_12345.
- Acetyl-CoA <=> Acetoacetyl-CoA. 2 Acetyl-CoA <=> CoA + Acetoacetyl-CoA (R00238, EC 2.3.1.16, 2.3.1.9). Catalysed by acetyl-CoA C-acetyltransferase: DA70_02455, DA70_02480, DA70_02800, DA70_13310, DA70_14300, DA70_15775, DA70_21980, DA70_22135; acetyl-CoA acyltransferase: DA70_12345.
- trans-Anhydromevalonate 5-phosphate <=> Isopentenyl phosphate. trans-Anhydromevalonate 5-phosphate <=> Isopentenyl phosphate + CO2 (R12895, EC 4.1.1.126). Catalysed by flavin prenyltransferase: DA70_18645.
- Demethylmenaquinol <=> Menaquinol. Demethylmenaquinol + S-Adenosyl-L-methionine <=> Menaquinol + S-Adenosyl-L-homocysteine (R09736, EC 2.1.1.163). Catalysed by demethylmenaquinone methyltransferase / 2-methoxy-6-polyprenyl-1,4-benzoquinol methylase: DA70_12415.
- 3,4-Dihydroxy-L-phenylalanine <=> 4,5-seco-Dopa. 3,4-Dihydroxy-L-phenylalanine + Oxygen <=> 4,5-seco-Dopa (R08836, EC 1.13.11.-). Catalysed by 4,5-DOPA dioxygenase extradiol: DA70_20345.
- D-Mannose 6-phosphate <=> D-Mannose 1-phosphate (R01818, EC 5.4.2.8). Catalysed by phosphomannomutase / phosphoglucomutase: DA70_19870.
- Uroporphyrinogen III <=> Precorrin 2. 2 S-Adenosyl-L-methionine + Uroporphyrinogen III <=> 2 S-Adenosyl-L-homocysteine + Precorrin 2 (R03194, EC 2.1.1.107). Catalysed by uroporphyrin-III C-methyltransferase: DA70_10370, DA70_22605; uroporphyrin-III C-methyltransferase: DA70_24610.
- Anthranilate <=> Anthraniloyl-CoA. ATP + Anthranilate + CoA <=> AMP + Diphosphate + Anthraniloyl-CoA (R00982, EC 6.2.1.32). Catalysed by 2-aminobenzoate-CoA ligase: DA70_00055.
- Anthraniloyl-CoA <=> 2-Methylquinolin-4-ol. Anthraniloyl-CoA + 2 Malonyl-CoA <=> 2-Methylquinolin-4-ol + 3 CO2 + 3 CoA (R12049, EC 2.3.1.-). Catalysed by acyl carrier protein: DA70_20520.
- Indoleglycerol phosphate <=> Indole. Indoleglycerol phosphate <=> Indole + D-Glyceraldehyde 3-phosphate (R02340, EC 4.2.1.20). Catalysed by tryptophan synthase alpha chain: DA70_06720; tryptophan synthase beta chain: DA70_06730.
- L-Methionine <=> S-Adenosyl-L-methionine. Orthophosphate + Diphosphate + S-Adenosyl-L-methionine <=> ATP + L-Methionine + H2O (R00177, EC 2.5.1.6). Catalysed by S-adenosylmethionine synthetase: DA70_15275.
- O-Phospho-L-serine <=> N-[(2S)-2-Amino-2-carboxyethyl]-L-glutamate. O-Phospho-L-serine + L-Glutamate <=> N-[(2S)-2-Amino-2-carboxyethyl]-L-glutamate + Orthophosphate (R11705, EC 2.5.1.140). Catalysed by N-(2-amino-2-carboxyethyl)-L-glutamate synthase: DA70_13860.
- Phosphoenolpyruvate <=> 3-Phosphonopyruvate (R00661, EC 5.4.2.9). Catalysed by phosphoenolpyruvate phosphomutase: DA70_09035.
- 3-Phosphonopyruvate <=> Phosphonoacetaldehyde. 3-Phosphonopyruvate <=> Phosphonoacetaldehyde + CO2 (R04053, EC 4.1.1.82). Catalysed by phosphonopyruvate decarboxylase: DA70_09040.
- L-Serine <=> O-Acetyl-L-serine. L-Serine + Acetyl-CoA <=> O-Acetyl-L-serine + CoA (R00586, EC 2.3.1.30). Catalysed by serine O-acetyltransferase: DA70_03765, DA70_06645.
- Prephenate <=> L-Arogenate. Oxaloacetate + L-Arogenate <=> L-Aspartate + Prephenate (R01731, EC 2.6.1.57). Catalysed by aromatic-amino-acid transaminase: DA70_07350, DA70_12940, DA70_17785.
- L-Arogenate <=> L-Phenylalanine. L-Arogenate <=> L-Phenylalanine + H2O + CO2 (R00691, EC 4.2.1.51, 4.2.1.91). Catalysed by cyclohexadienyl dehydratase: DA70_17070; chorismate mutase / prephenate dehydratase: DA70_10230.
- L-Glutamate + L-Cysteine => gamma-L-Glutamyl-L-cysteine. ATP + L-Glutamate + L-Cysteine <=> ADP + Orthophosphate + gamma-L-Glutamyl-L-cysteine (R00894, EC 6.3.2.2). Catalysed by glutamate---cysteine ligase: DA70_02205, DA70_13945.
- L-Histidine => Hercynine. L-Histidine + 3 S-Adenosyl-L-methionine + H+ <=> Hercynine + 3 S-Adenosyl-L-homocysteine (R01169, EC 2.1.1.44). Catalysed by L-histidine Nalpha-methyltransferase: DA70_20775.
